AGORA2 Citrobacter freundii UCI 31: Propanoate metabolism
Organism: Citrobacter freundii UCI 31
17 reactions and 25 genes.

1. S Propane 1 2 diol dehydratase, EC 4.2.1.28
   (S)-propane-1,2-diol -> H2O + Propanal  (cytosol)
   Genes: g.212102.CDS.2399 or g.212102.CDS.2231 or g.212102.CDS.2302
   MetaNetX MNXR7633

2. 2-Hydroxybutyrate:NAD+ Oxidoreductase, EC 1.1.1.27
   2-Hydroxybutyrate + NAD+ <-> 2-Oxobutanoate + H+ + NADH  (cytosol)
   Genes: g.212102.CDS.4496
   Rhea 36374; KEGG R01000; MetaNetX MNXR94796

3. 2-Oxobutanoate formate lyase, EC 2.3.1.54
   2-Oxobutanoate + CoA -> Formate + Propanoyl-CoA  (cytosol)
   Genes: (g.212102.CDS.1774 or g.212102.CDS.1252 or g.212102.CDS.3918 or g.212102.CDS.3464 or g.212102.CDS.3916) or g.212102.CDS.3464
   MetaNetX MNXR3938

4. 2-Methylcitrate Synthase, EC 2.3.3.5
   H2O + Oxaloacetate + Propanoyl-CoA -> 2-methylcitrate(3-) + CoA + H+  (cytosol)
   Genes: g.212102.CDS.298 or g.212102.CDS.603
   Rhea 23783; KEGG R00931; MetaNetX MNXR101417

5. 2-methylcitrate dehydratase, EC 4.2.1.79
   2-methylcitrate(3-) -> (Z)-but-2-ene-1,2,3-tricarboxylate + H2O  (cytosol)
   Genes: g.212102.CDS.152
   MetaNetX MNXR33677

6. 2-methylisocitrate dehydratase, EC 4.2.1.99
   (Z)-but-2-ene-1,2,3-tricarboxylate + H2O -> (2S,3R)-3-hydroxybutane-1,2,3-tricarboxylate  (cytosol)

7. methylisocitrate lyase, EC 4.1.3.30
   (2S,3R)-3-hydroxybutane-1,2,3-tricarboxylate <-> Pyruvate + Succinate  (cytosol)
   Genes: g.212102.CDS.435
   MetaNetX MNXR3442

8. Malonyl CoA pyruvate carboxytransferase
   Malonyl-CoA + Pyruvate <-> Acetyl-CoA + Oxaloacetate  (cytosol)
   Genes: g.212102.CDS.311
   MetaNetX MNXR14578

9. S 2 Methyl 3 oxopropanoyl CoA pyruvate carboxyltransferase
   (S)-methylmalonyl-CoA(5-) + Pyruvate <-> Oxaloacetate + Propanoyl-CoA  (cytosol)
   Genes: g.212102.CDS.311
   MetaNetX MNXR84576

10. Phosphate acetyltransferase, EC 2.3.1.8
   phosphate + Propanoyl-CoA -> CoA + Propanoyl phosphate  (cytosol)
   Genes: g.212102.CDS.2277
   MetaNetX MNXR4501

11. Propionate kinase, EC 2.7.2.1
   ADP + Propanoyl phosphate <-> ATP + Propionate  (cytosol)
   Genes: (g.212102.CDS.3700 or g.212102.CDS.2883) or g.212102.CDS.3700 or g.212102.CDS.2644 or g.212102.CDS.3700
   MetaNetX MNXR4375

12. Acetate Coenzyme A Ligase (ADP-Forming), EC 6.2.1.13
   ATP + CoA + Propionate -> ADP + phosphate + Propanoyl-CoA  (cytosol)
   Genes: g.212102.CDS.354 and g.212102.CDS.575
   MetaNetX MNXR95221

13. Acetyl Coenzyme A Synthase (Propionate), EC 6.2.1.17
   ATP + CoA + Propionate -> AMP + Propanoyl-CoA + Diphosphate  (cytosol)
   Genes: g.212102.CDS.354
   MetaNetX MNXR95222

14. 3-Hydroxypropionate Dehydrogenase, EC 1.1.1.59
   3-hydroxypropionate + NAD+ <-> H+ + 3-oxopropanoate + NADH  (cytosol)
   Genes: g.212102.CDS.1380
   MetaNetX MNXR161

15. 3-Oxopropanoate:NADP+ oxidoreductase (decarboxylating, CoA-acetylating)
   CoA + 3-oxopropanoate + NADP+ <-> H+ + Malonyl-CoA + NADPH  (cytosol)
   Genes: g.212102.CDS.4252 or g.212102.CDS.2540
   MetaNetX MNXR8994

16. Acetoacetyl Coenzyme A:Acetate Coa-Transferase, EC 6.2.1.16
   Acetoacetate + ATP + CoA -> Acetoacetyl-CoA + AMP + Diphosphate  (cytosol)
   Genes: unknown gene and g.212102.CDS.2278
   Rhea 16120; KEGG R01357; MetaNetX MNXR95136

17. Methylmalonyl-CoA mutase, EC 5.4.99.2
   Succinyl-CoA <-> (R)-methylmalonyl-CoA(5-)  (cytosol)
   Genes: g.212102.CDS.3893
   MetaNetX MNXR3604